Pinene, camphor and geraniol degradation - Klebsiella pneumoniae subsp. pneumoniae KPNIH29
KEGG pathway kpv00907
Organism: Klebsiella pneumoniae subsp. pneumoniae KPNIH29 (Prokaryotes > Bacteria > Enterobacteria > Klebsiella)
Projected from a reference pathway through KEGG orthologs, so not all of it need apply to this organism.
Only part of this genome's gene assignments is listed here.
Class: Metabolism > Metabolism of terpenoids and polyketides

[Reactions]
  Geraniol => Geranial. Geraniol + NADP+ <=> Geranial + NADPH + H+ (R03581, EC 1.1.1.183). Catalysed by alcohol/geraniol dehydrogenase (NADP+): KPNIH29_02850.
  7-Methyl-3-oxo-6-octenoyl-CoA => 5-Methylhex-4-enoyl-CoA. 7-Methyl-3-oxo-6-octenoyl-CoA + CoA <=> 5-Methylhex-4-enoyl-CoA + Acetyl-CoA (R08091, EC 2.3.1.16). Catalysed by acetyl-CoA acyltransferase: fadA (KPNIH29_00970), fadI (KPNIH29_18935).
  (2E)-5-Methylhexa-2,4-dienoyl-CoA => 3-Hydroxy-5-methylhex-4-enoyl-CoA. (2E)-5-Methylhexa-2,4-dienoyl-CoA + H2O <=> 3-Hydroxy-5-methylhex-4-enoyl-CoA (R08093, EC 4.2.1.17). Catalysed by enoyl-CoA hydratase: KPNIH29_11800; 3-hydroxyacyl-CoA dehydrogenase / enoyl-CoA hydratase / 3-hydroxybutyryl-CoA epimerase: fadJ (KPNIH29_18930); 3-hydroxyacyl-CoA dehydrogenase / enoyl-CoA hydratase / 3-hydroxybutyryl-CoA epimerase / enoyl-CoA isomerase: fadB (KPNIH29_00975).
  3-Hydroxy-5-methylhex-4-enoyl-CoA => 5-Methyl-3-oxo-4-hexenoyl-CoA. 3-Hydroxy-5-methylhex-4-enoyl-CoA + NAD+ <=> 5-Methyl-3-oxo-4-hexenoyl-CoA + NADH + H+ (R08094, EC 1.1.1.35). Catalysed by 3-hydroxyacyl-CoA dehydrogenase / enoyl-CoA hydratase / 3-hydroxybutyryl-CoA epimerase: fadJ; 3-hydroxyacyl-CoA dehydrogenase / enoyl-CoA hydratase / 3-hydroxybutyryl-CoA epimerase / enoyl-CoA isomerase: fadB.
  5-Methyl-3-oxo-4-hexenoyl-CoA => 3-Methylcrotonyl-CoA. 5-Methyl-3-oxo-4-hexenoyl-CoA + CoA <=> 3-Methylcrotonyl-CoA + Acetyl-CoA (R08095, EC 2.3.1.16). Catalysed by acetyl-CoA acyltransferase: fadA, fadI.
  cis-2-Methyl-5-isopropylhexa-2,5-dienoyl-CoA => 3-Hydroxy-2,6-dimethyl-5-methylene-heptanoyl-CoA. cis-2-Methyl-5-isopropylhexa-2,5-dienoyl-CoA + H2O <=> 3-Hydroxy-2,6-dimethyl-5-methylene-heptanoyl-CoA (R06411, EC 4.2.1.17). Catalysed by enoyl-CoA hydratase: KPNIH29_11800; 3-hydroxyacyl-CoA dehydrogenase / enoyl-CoA hydratase / 3-hydroxybutyryl-CoA epimerase: fadJ; 3-hydroxyacyl-CoA dehydrogenase / enoyl-CoA hydratase / 3-hydroxybutyryl-CoA epimerase / enoyl-CoA isomerase: fadB.
  trans-2-Methyl-5-isopropylhexa-2,5-dienoyl-CoA => 3-Hydroxy-2,6-dimethyl-5-methylene-heptanoyl-CoA. trans-2-Methyl-5-isopropylhexa-2,5-dienoyl-CoA + H2O <=> 3-Hydroxy-2,6-dimethyl-5-methylene-heptanoyl-CoA (R06412, EC 4.2.1.17). Catalysed by enoyl-CoA hydratase: KPNIH29_11800; 3-hydroxyacyl-CoA dehydrogenase / enoyl-CoA hydratase / 3-hydroxybutyryl-CoA epimerase: fadJ; 3-hydroxyacyl-CoA dehydrogenase / enoyl-CoA hydratase / 3-hydroxybutyryl-CoA epimerase / enoyl-CoA isomerase: fadB.
  Nerol => cis-Citral. Nerol + NADP+ <=> cis-Citral + NADPH + H+ (R08083, EC 1.1.1.183). Catalysed by alcohol/geraniol dehydrogenase (NADP+): KPNIH29_02850.
